A KEGG organism pathway
Organism: Histophilus somni 2336 (Prokaryotes > Bacteria > other Gammaproteobacteria > Histophilus) (part 4 of 5)
The steps and any description are KEGG's general ones. This genome's genes are matched to them by orthology.

Further reactions:
L-Aspartate 4-semialdehyde <=> L-2,4-Diaminobutanoate. L-Glutamate + L-Aspartate 4-semialdehyde <=> 2-Oxoglutarate + L-2,4-Diaminobutanoate (R06977, EC 2.6.1.76). Catalysed by diaminobutyrate-2-oxoglutarate transaminase: HSM_1404.
3-Oxopropanoate <=> Acetyl-CoA. 3-Oxopropanoate + CoA + NAD+ <=> Acetyl-CoA + CO2 + NADH + H+ (R00705, EC 1.2.1.18, 1.2.1.27). Catalysed by malonate-semialdehyde dehydrogenase (acetylating) / methylmalonate-semialdehyde dehydrogenase: HSM_0427.
3-Oxopropanoate <=> Acetyl-CoA. 3-Oxopropanoate + CoA + NADP+ <=> Acetyl-CoA + CO2 + NADPH + H+ (R00706, EC 1.2.1.18). Catalysed by malonate-semialdehyde dehydrogenase (acetylating) / methylmalonate-semialdehyde dehydrogenase: HSM_0427.
O-Phospho-L-homoserine <=> L-Threonine. O-Phospho-L-homoserine + H2O <=> L-Threonine + Orthophosphate (R01466, EC 4.2.3.1). Catalysed by threonine synthase: HSM_0351.
D-Galacturonate <=> D-Tagaturonate (R01983, EC 5.3.1.12). Catalysed by glucuronate isomerase: HSM_0409.
Acetoacetate <=> (R)-3-Hydroxybutanoate. (R)-3-Hydroxybutanoate + NAD+ <=> Acetoacetate + NADH + H+ (R01361, EC 1.1.1.30). Catalysed by 3-hydroxybutyrate dehydrogenase: HSM_0811.
Uracil <=> (Z)-3-Ureidoacrylate peracid. Uracil + Reduced FMN + Oxygen <=> (Z)-3-Ureidoacrylate peracid + FMN (R09936, EC 1.14.99.46). Catalysed by flavin reductase: HSM_0855.
L-Serine <=> Pyruvate. L-Serine <=> Pyruvate + Ammonia (R00220, EC 4.3.1.19). Catalysed by threonine dehydratase: HSM_0049.
dTDP-glucose <=> dTDP-4-oxo-6-deoxy-D-glucose. dTDP-glucose <=> dTDP-4-oxo-6-deoxy-D-glucose + H2O (R06513, EC 4.2.1.46). Catalysed by dTDP-glucose 4,6-dehydratase: HSM_1118.
S-Adenosyl-L-methionine <=> S-Adenosyl-L-homocysteine. S-Adenosyl-L-methionine + DNA cytosine <=> S-Adenosyl-L-homocysteine + 5-Methylcytosine in DNA (R04858, EC 2.1.1.37). Catalysed by DNA (cytosine-5)-methyltransferase 1: HSM_0596, HSM_0801, HSM_0861, HSM_0949.
1D-myo-Inositol 3-phosphate <=> myo-Inositol. 1D-myo-Inositol 3-phosphate + H2O <=> myo-Inositol + Orthophosphate (R01187, EC 3.1.3.25). Catalysed by myo-inositol-1(or 4)-monophosphatase: HSM_0151.
(S)-Malate <=> Pyruvate + CO2. (S)-Malate + NADP+ <=> Pyruvate + CO2 + NADPH + H+ (R00216, EC 1.1.1.40). Catalysed by malate dehydrogenase (oxaloacetate-decarboxylating)(NADP+): HSM_0764.
Dihydrolipoylprotein <=> Lipoylprotein. Dihydrolipoylprotein + NAD+ <=> Lipoylprotein + NADH + H+ (R03815, EC 1.8.1.4). Catalysed by dihydrolipoyl dehydrogenase: HSM_1014.
sn-Glycerol 3-phosphate <=> 1-Acyl-sn-glycerol 3-phosphate. sn-Glycerol 3-phosphate + Acyl-CoA <=> 1-Acyl-sn-glycerol 3-phosphate + CoA (R00851, EC 2.3.1.15). Catalysed by glycerol-3-phosphate O-acyltransferase: HSM_0710.
1-Acyl-sn-glycerol 3-phosphate <=> Phosphatidate. Phosphatidate + CoA <=> 1-Acyl-sn-glycerol 3-phosphate + Acyl-CoA (R02241, EC 2.3.1.51). Catalysed by 1-acyl-sn-glycerol-3-phosphate acyltransferase: HSM_1772.
(S)-1-Pyrroline-5-carboxylate <=> L-Proline. L-Proline + NAD+ <=> (S)-1-Pyrroline-5-carboxylate + NADH + H+ (R01248, EC 1.5.1.2). Catalysed by pyrroline-5-carboxylate reductase: HSM_0333.
1,6-Anhydro-N-acetyl-beta-muramate <=> N-Acetylmuramic acid 6-phosphate. ATP + 1,6-Anhydro-N-acetyl-beta-muramate + H2O <=> ADP + N-Acetylmuramic acid 6-phosphate (R12755, EC 2.7.1.170). Catalysed by anhydro-N-acetylmuramic acid kinase: HSM_0205.
Succinate semialdehyde <=> Succinate. Succinate semialdehyde + NAD+ + H2O <=> Succinate + NADH + H+ (R00713, EC 1.2.1.16). Catalysed by succinate-semialdehyde dehydrogenase / glutarate-semialdehyde dehydrogenase: HSM_0732.
Succinate semialdehyde <=> Succinate. Succinate semialdehyde + NADP+ + H2O <=> Succinate + NADPH + H+ (R00714, EC 1.2.1.16, 1.2.1.79). Catalysed by succinate-semialdehyde dehydrogenase / glutarate-semialdehyde dehydrogenase: HSM_0732.
L-Arogenate <=> L-Phenylalanine. L-Arogenate <=> L-Phenylalanine + H2O + CO2 (R00691, EC 4.2.1.51). Catalysed by chorismate mutase / prephenate dehydratase: HSM_0635.
N-Acetyl-D-glucosamine <=> N-Acetyl-D-glucosamine 6-phosphate. ATP + N-Acetyl-D-glucosamine <=> ADP + N-Acetyl-D-glucosamine 6-phosphate (R01201, EC 2.7.1.59). Catalysed by N-acetylglucosamine kinase: HSM_1518.
L-Ornithine <=> Putrescine. L-Ornithine <=> Putrescine + CO2 (R00670, EC 4.1.1.17). Catalysed by ornithine decarboxylase: HSM_0438.
Starch <=> D-Glucose 1-phosphate. Starch + Orthophosphate <=> Amylose + D-Glucose 1-phosphate (R02111, EC 2.4.1.1). Catalysed by glycogen phosphorylase: HSM_1364; 4-alpha-glucanotransferase: HSM_1369; glycogen debranching enzyme: HSM_1367.
Hexadecanoic acid <=> Palmitoyl-CoA. ATP + Hexadecanoic acid + CoA <=> AMP + Palmitoyl-CoA + Diphosphate (R01280, EC 6.2.1.3). Catalysed by long-chain-fatty-acid---CoA ligase: HSM_1202.
D-Ribose 5-phosphate <=> 5-Phospho-alpha-D-ribose 1-diphosphate. ATP + D-Ribose 5-phosphate <=> AMP + 5-Phospho-alpha-D-ribose 1-diphosphate (R01049, EC 2.7.6.1). Catalysed by ribose-phosphate pyrophosphokinase: HSM_1474.
2-Oxoadipate <=> Glutaryl-CoA. 2-Oxoadipate + CoA + NAD+ <=> Glutaryl-CoA + CO2 + NADH + H+ (R01933, EC 1.2.1.-). Catalysed by dihydrolipoyl dehydrogenase: HSM_1014; 2-oxoglutarate dehydrogenase E2 component (dihydrolipoamide succinyltransferase): HSM_1433.
Malonyl-[acyl-carrier protein] + Hexadecanoyl-[acp] <=> 3-Oxostearoyl-[acp]. Hexadecanoyl-[acp] + Malonyl-[acyl-carrier protein] <=> 3-Oxostearoyl-[acp] + Acyl-carrier protein + CO2 (R07762, EC 2.3.1.179, 2.3.1.41). Catalysed by 3-oxoacyl-[acyl-carrier-protein] synthase I: HSM_1005, HSM_1990; 3-oxoacyl-[acyl-carrier-protein] synthase II: HSM_1993.
3-Oxostearoyl-[acp] <=> (3R)-3-Hydroxyoctadecanoyl-[acyl-carrier protein]. 3-Oxostearoyl-[acp] + NADPH + H+ <=> (3R)-3-Hydroxyoctadecanoyl-[acyl-carrier protein] + NADP+ (R07763, EC 1.1.1.100). Catalysed by 3-oxoacyl-[acyl-carrier protein] reductase: HSM_0034, HSM_1992.
(3R)-3-Hydroxyoctadecanoyl-[acyl-carrier protein] <=> (2E)-Octadecenoyl-[acp]. (3R)-3-Hydroxyoctadecanoyl-[acyl-carrier protein] <=> (2E)-Octadecenoyl-[acp] + H2O (R07764, EC 2.3.1.-, 4.2.1.-). Catalysed by 3-hydroxyacyl-[acyl-carrier-protein] dehydratase: HSM_0255.
(2E)-Octadecenoyl-[acp] <=> Octadecanoyl-[acyl-carrier protein]. (2E)-Octadecenoyl-[acp] + NADH + H+ <=> Octadecanoyl-[acyl-carrier protein] + NAD+ (R07765, EC 1.3.1.9). Catalysed by enoyl-[acyl-carrier protein] reductase I: HSM_1002.
CoA <=> Acyl-carrier protein. CoA + Apo-[acyl-carrier protein] <=> Adenosine 3',5'-bisphosphate + Acyl-carrier protein (R01625, EC 2.7.8.-). Catalysed by 4'-phosphopantetheinyl transferase: HSM_0753.
Pantetheine 4'-phosphate <=> Dephospho-CoA. Dephospho-CoA + H2O <=> Pantetheine 4'-phosphate + AMP (R03036, EC 3.6.1.9). Catalysed by nucleoside triphosphate diphosphatase: HSM_1055.
Butanoyl-CoA <=> Acetoacetyl-CoA. Butanoyl-CoA + Acetoacetate <=> Butanoic acid + Acetoacetyl-CoA (R01365, EC 2.8.3.9). Catalysed by acetate CoA/acetoacetate CoA-transferase alpha subunit: HSM_0807; acetate CoA/acetoacetate CoA-transferase beta subunit: HSM_0808.
Acetoacetyl-CoA <=> Acetoacetate. Acetoacetyl-CoA + Acetate <=> Acetoacetate + Acetyl-CoA (R01359, EC 2.8.3.8). Catalysed by acetate CoA/acetoacetate CoA-transferase alpha subunit: HSM_0807; acetate CoA/acetoacetate CoA-transferase beta subunit: HSM_0808.
Propanoyl-CoA <=> Propanoyl phosphate. Propanoyl-CoA + Orthophosphate <=> Propanoyl phosphate + CoA (R00921, EC 2.3.1.8). Catalysed by phosphate acetyltransferase: HSM_1271.
Fumarate <=> L-Aspartate. L-Aspartate <=> Fumarate + Ammonia (R00490, EC 4.3.1.1). Catalysed by aspartate ammonia-lyase: HSM_0765.
L-Glutamate <=> D-Glutamate (R00260, EC 5.1.1.3). Catalysed by glutamate racemase: HSM_0550.
(4R)-4-Hydroxy-2-oxoglutarate <=> L-erythro-4-Hydroxyglutamate. L-erythro-4-Hydroxyglutamate + 2-Oxoglutarate <=> (4R)-4-Hydroxy-2-oxoglutarate + L-Glutamate (R05052, EC 2.6.1.1). Catalysed by aspartate aminotransferase: HSM_1307.
Pyridoxine <=> Pyridoxine phosphate. ATP + Pyridoxine <=> ADP + Pyridoxine phosphate (R01909, EC 2.7.1.35). Catalysed by pyridoxine kinase: HSM_1411.
Pyruvate <=> Acetyl-CoA. Pyruvate + CoA + NAD+ <=> Acetyl-CoA + CO2 + NADH + H+ (R00209, EC 1.2.1.104). Catalysed by pyruvate dehydrogenase E1 component: HSM_1012; dihydrolipoyl dehydrogenase: HSM_1014; pyruvate dehydrogenase E2 component (dihydrolipoyllysine-residue acetyltransferase): HSM_1013.
Pyruvate <=> Acetyl-CoA. Acetyl-CoA + Formate <=> CoA + Pyruvate (R00212, EC 2.3.1.54). Catalysed by formate C-acetyltransferase: HSM_1041.
Pyruvate <=> (R)-Lactate. (R)-Lactate + NAD+ <=> Pyruvate + NADH + H+ (R00704, EC 1.1.1.28). Catalysed by D-lactate dehydrogenase (quinone): HSM_1251.
Pyruvate <=> L-Cysteine. L-Cysteine + H2O <=> Hydrogen sulfide + Pyruvate + Ammonia (R00782, EC 4.4.1.13). Catalysed by cysteine-S-conjugate beta-lyase: HSM_0774; cysteine-S-conjugate beta-lyase: HSM_1259.
L-Cystine <=> Thiocysteine. L-Cystine + H2O <=> Pyruvate + Ammonia + Thiocysteine (R02408, EC 4.4.1.13). Catalysed by cysteine-S-conjugate beta-lyase: HSM_0774; cysteine-S-conjugate beta-lyase: HSM_1259.
L-Cysteate <=> 3-Sulfopyruvate. L-Cysteate + 2-Oxoglutarate <=> 3-Sulfopyruvate + L-Glutamate (R02433, EC 2.6.1.1). Catalysed by aspartate aminotransferase: HSM_1307.
D-Alanine <=> D-Alanyl-D-alanine. ATP + 2 D-Alanine <=> ADP + Orthophosphate + D-Alanyl-D-alanine (R01150, EC 6.3.2.4). Catalysed by D-alanine-D-alanine ligase: HSM_0630.
3-Sulfinylpyruvate <=> 3-Sulfino-L-alanine. 3-Sulfino-L-alanine + 2-Oxoglutarate <=> 3-Sulfinylpyruvate + L-Glutamate (R02619, EC 2.6.1.1). Catalysed by aspartate aminotransferase: HSM_1307.
L-Cysteine + [Enzyme]-cysteine <=> [Enzyme]-S-sulfanylcysteine. [Enzyme]-cysteine + L-Cysteine <=> [Enzyme]-S-sulfanylcysteine + L-Alanine (R07460, EC 2.8.1.7). Catalysed by cysteine desulfurase: HSM_0154.
Pyruvate <=> (R)-Lactate. (R)-Lactate + Quinone <=> Pyruvate + Hydroquinone (R11591, EC 1.1.5.12). Catalysed by D-lactate dehydrogenase (quinone): HSM_1251.
Mercaptopyruvate <=> L-Cysteine. L-Cysteine + 2-Oxoglutarate <=> Mercaptopyruvate + Glutamate (R00896, EC 2.6.1.1). Catalysed by aspartate aminotransferase: HSM_1307.
Phosphoenolpyruvate <=> Pyruvate. Nucleoside triphosphate + Pyruvate <=> NDP + Phosphoenolpyruvate (R02320, EC 2.7.1.40). Catalysed by pyruvate kinase: HSM_1021.
Oxaloacetate <=> Pyruvate. Oxaloacetate + 2 Sodium cation <=> Pyruvate + CO2 + 2 Sodium cation (R12212, EC 7.2.4.2). Catalysed by oxaloacetate decarboxylase (Na+ extruding) subunit alpha: HSM_0070; oxaloacetate decarboxylase (Na+ extruding) subunit gamma: HSM_0069; carboxybiotin decarboxylase: HSM_0071.
Glyoxylate <=> Glycolate. Glycolate + NAD+ <=> Glyoxylate + NADH + H+ (R00717, EC 1.1.1.29). Catalysed by glycerate dehydrogenase: HSM_1420.
2-Oxoglutarate <=> Succinyl-CoA. 2-Oxoglutarate + CoA + NAD+ <=> Succinyl-CoA + CO2 + NADH + H+ (R08549, EC 1.2.1.105). Catalysed by 2-oxoglutarate dehydrogenase E1 component: HSM_1434; dihydrolipoyl dehydrogenase: HSM_1014; 2-oxoglutarate dehydrogenase E2 component (dihydrolipoamide succinyltransferase): HSM_1433.
(S)-Methylmalonate semialdehyde <=> Propanoyl-CoA. (S)-Methylmalonate semialdehyde + CoA + NAD+ <=> Propanoyl-CoA + CO2 + NADH + H+ (R00935, EC 1.2.1.27). Catalysed by malonate-semialdehyde dehydrogenase (acetylating) / methylmalonate-semialdehyde dehydrogenase: HSM_0427.
Itaconate <=> Itaconyl-CoA. ATP + Itaconate + CoA <=> ADP + Orthophosphate + Itaconyl-CoA (R02404, EC 6.2.1.5). Catalysed by succinyl-CoA synthetase alpha subunit: HSM_1431; succinyl-CoA synthetase beta subunit: HSM_1432.
Glycerone phosphate <=> Methylglyoxal. Glycerone phosphate <=> Methylglyoxal + Orthophosphate (R01016, EC 4.2.3.3). Catalysed by methylglyoxal synthase: HSM_0265.
2-Deoxy-5-keto-D-gluconic acid 6-phosphate <=> 2-Deoxy-5-keto-D-gluconic acid. 2-Deoxy-5-keto-D-gluconic acid + ATP <=> 2-Deoxy-5-keto-D-gluconic acid 6-phosphate + ADP (R05661, EC 2.7.1.92). Catalysed by 5-dehydro-2-deoxygluconokinase: HSM_0175.
GTP <=> GMP. GTP + H2O <=> GMP + Diphosphate (R00426, EC 3.6.1.9). Catalysed by nucleoside triphosphate diphosphatase: HSM_1055.
GTP <=> Guanosine 3'-diphosphate 5'-triphosphate. ATP + GTP <=> AMP + Guanosine 3'-diphosphate 5'-triphosphate (R00429, EC 2.7.6.5). Catalysed by GTP pyrophosphokinase: HSM_1986; GTP diphosphokinase / guanosine-3',5'-bis(diphosphate) 3'-diphosphatase: HSM_0548.
Guanosine 3'-diphosphate 5'-triphosphate <=> Guanosine 3',5'-bis(diphosphate). Guanosine 3'-diphosphate 5'-triphosphate + H2O <=> Guanosine 3',5'-bis(diphosphate) + Orthophosphate (R03409, EC 3.6.1.11, 3.6.1.40). Catalysed by exopolyphosphatase / guanosine-5'-triphosphate,3'-diphosphate pyrophosphatase: HSM_0212.
Guanosine 3',5'-bis(diphosphate) <=> GDP. Guanosine 3',5'-bis(diphosphate) + H2O <=> GDP + Diphosphate (R00336, EC 3.1.7.2). Catalysed by GTP diphosphokinase / guanosine-3',5'-bis(diphosphate) 3'-diphosphatase: HSM_0548.
GDP <=> GTP. GTP + Pyruvate <=> GDP + Phosphoenolpyruvate (R00430, EC 2.7.1.40). Catalysed by pyruvate kinase: HSM_1021.
GTP <=> 3',5'-Cyclic GMP. GTP <=> 3',5'-Cyclic GMP + Diphosphate (R00434, EC 4.6.1.1). Catalysed by adenylate cyclase, class 1: HSM_1936.
Guanine <=> GMP. GMP + Diphosphate <=> Guanine + 5-Phospho-alpha-D-ribose 1-diphosphate (R01229, EC 2.4.2.22, 2.4.2.8). Catalysed by hypoxanthine phosphoribosyltransferase: HSM_0762; xanthine phosphoribosyltransferase: HSM_1894.
Xanthine <=> Xanthosine 5'-phosphate. Xanthosine 5'-phosphate + Diphosphate <=> Xanthine + 5-Phospho-alpha-D-ribose 1-diphosphate (R02142, EC 2.4.2.22, 2.4.2.8). Catalysed by hypoxanthine phosphoribosyltransferase: HSM_0762; xanthine phosphoribosyltransferase: HSM_1894.
Xanthosine 5'-phosphate <=> Xanthosine. Xanthosine 5'-phosphate + H2O <=> Xanthosine + Orthophosphate (R02719, EC 3.1.3.5). Catalysed by 5'/3'-nucleotidase: HSM_0501.
Xanthosine <=> Xanthine. Xanthosine + Orthophosphate <=> Xanthine + alpha-D-Ribose 1-phosphate (R02297, EC 2.4.2.1). Catalysed by purine-nucleoside phosphorylase: HSM_0161.
dGTP <=> dGMP. dGTP + H2O <=> dGMP + Diphosphate (R01855, EC 3.6.1.-). Catalysed by XTP/dITP diphosphohydrolase: HSM_2010.
dGTP <=> Deoxyguanosine. dGTP + H2O <=> Deoxyguanosine + Triphosphate (R01856, EC 3.1.5.1). Catalysed by dGTPase: HSM_1439.
Deoxyguanosine <=> dGMP. dGMP + H2O <=> Deoxyguanosine + Orthophosphate (R01968, EC 3.1.3.5). Catalysed by 5'/3'-nucleotidase: HSM_0501.
Deoxyguanosine <=> Guanine. Deoxyguanosine + Orthophosphate <=> Guanine + 2-Deoxy-D-ribose 1-phosphate (R01969, EC 2.4.2.1). Catalysed by purine-nucleoside phosphorylase: HSM_0161.
GTP <=> dGTP. GTP + Formate <=> dGTP + CO2 + H2O (R11633, EC 1.1.98.6). Catalysed by ribonucleoside-triphosphate reductase (formate): HSM_0537.
Dihydrofolate <=> Folate. Dihydrofolate + NAD+ <=> Folate + NADH + H+ (R02235, EC 1.5.1.3). Catalysed by dihydrofolate reductase: HSM_0057.
Folate <=> Tetrahydrofolate. Tetrahydrofolate + 2 NAD+ <=> Folate + 2 NADH + 2 H+ (R00937, EC 1.5.1.3). Catalysed by dihydrofolate reductase: HSM_0057.
Tetrahydrofolate <=> 10-Formyltetrahydrofolate. 10-Formyltetrahydrofolate + H2O <=> Formate + Tetrahydrofolate (R00944, EC 3.5.1.10). Catalysed by formyltetrahydrofolate deformylase: HSM_1253.
Folinic acid <=> 5,10-Methenyltetrahydrofolate. ATP + Folinic acid + H+ <=> ADP + Orthophosphate + 5,10-Methenyltetrahydrofolate (R02301, EC 6.3.3.2). Catalysed by 5-formyltetrahydrofolate cyclo-ligase: HSM_1096.
Tetrahydrofolate <=> 10-Formyltetrahydrofolate. L-Methionyl-tRNA + 10-Formyltetrahydrofolate <=> Tetrahydrofolate + N-Formylmethionyl-tRNA (R03940, EC 2.1.2.9). Catalysed by methionyl-tRNA formyltransferase: HSM_1933.
Tetrahydrofolate <=> 5,10-Methenyltetrahydrofolate. 5'-Phosphoribosylglycinamide + 5,10-Methenyltetrahydrofolate + H2O <=> 5'-Phosphoribosyl-N-formylglycinamide + Tetrahydrofolate (R04326, EC 2.1.2.2). Catalysed by phosphoribosylglycinamide formyltransferase 1: HSM_1391.
Folate <=> Tetrahydrofolate. Tetrahydrofolate + 2 NADP+ <=> Folate + 2 NADPH + 2 H+ (R00940, EC 1.5.1.3). Catalysed by dihydrofolate reductase: HSM_0057.
Dihydrofolate <=> Folate. Dihydrofolate + NADP+ <=> Folate + NADPH + H+ (R02236, EC 1.5.1.3). Catalysed by dihydrofolate reductase: HSM_0057.
Thiosulfate <=> Sulfite. Thiosulfate + Cyanide ion <=> Sulfite + Thiocyanate (R01931, EC 2.8.1.1). Catalysed by thiosulfate sulfurtransferase: HSM_0026.
P1,P4-Bis(5'-adenosyl)tetraphosphate <=> ADP. P1,P4-Bis(5'-adenosyl)tetraphosphate + H2O <=> 2 ADP (R00125, EC 3.6.1.41). Catalysed by bis(5'-nucleosyl)-tetraphosphatase (symmetrical): HSM_0466.
AMP <=> Adenine. AMP + H2O <=> Adenine + D-Ribose 5-phosphate (R00182, EC 3.2.2.4). Catalysed by pyrimidine/purine-5'-nucleotide nucleosidase: HSM_1325.
Adenosine <=> Adenine. Adenosine + Orthophosphate <=> Adenine + alpha-D-Ribose 1-phosphate (R01561, EC 2.4.2.1). Catalysed by purine-nucleoside phosphorylase: HSM_0161; purine-nucleoside/S-methyl-5'-thioadenosine phosphorylase / adenosine deaminase: HSM_0638.
AMP <=> Adenine. AMP + Diphosphate <=> Adenine + 5-Phospho-alpha-D-ribose 1-diphosphate (R00190, EC 2.4.2.7). Catalysed by adenine phosphoribosyltransferase: HSM_0362.
ATP <=> AMP. ATP + H2O <=> AMP + Diphosphate (R00087, EC 3.6.1.9). Catalysed by nucleoside triphosphate diphosphatase: HSM_1055.
ATP <=> 3',5'-Cyclic AMP. ATP <=> 3',5'-Cyclic AMP + Diphosphate (R00089, EC 4.6.1.1). Catalysed by adenylate cyclase, class 1: HSM_1936.
3',5'-Cyclic AMP <=> AMP. 3',5'-Cyclic AMP + H2O <=> AMP (R00191, EC 3.1.4.53). Catalysed by 3',5'-cyclic-AMP phosphodiesterase: HSM_0930.
dATP <=> dADP. dATP + Pyruvate <=> dADP + Phosphoenolpyruvate (R01138, EC 2.7.1.40). Catalysed by pyruvate kinase: HSM_1021.
dADP <=> dAMP. ATP + dAMP <=> ADP + dADP (R01547, EC 2.7.4.3). Catalysed by adenylate kinase: HSM_0988.
dAMP <=> Deoxyadenosine. dAMP + H2O <=> Deoxyadenosine + Orthophosphate (R02088, EC 3.1.3.5). Catalysed by 5'/3'-nucleotidase: HSM_0501.
Deoxyadenosine <=> Adenine. Deoxyadenosine + Orthophosphate <=> Adenine + 2-Deoxy-D-ribose 1-phosphate (R02557, EC 2.4.2.1). Catalysed by purine-nucleoside phosphorylase: HSM_0161.
ATP <=> dATP. ATP + Formate <=> dATP + CO2 + H2O (R11634, EC 1.1.98.6). Catalysed by ribonucleoside-triphosphate reductase (formate): HSM_0537.
1-(5'-Phosphoribosyl)-5-amino-4-imidazolecarboxamide <=> 5-Amino-4-imidazolecarboxyamide. 1-(5'-Phosphoribosyl)-5-amino-4-imidazolecarboxamide + Diphosphate <=> 5-Amino-4-imidazolecarboxyamide + 5-Phospho-alpha-D-ribose 1-diphosphate (R04378, EC 2.4.2.7). Catalysed by adenine phosphoribosyltransferase: HSM_0362.
Hypoxanthine <=> Deoxyinosine. Deoxyinosine + Orthophosphate <=> Hypoxanthine + 2-Deoxy-D-ribose 1-phosphate (R02748, EC 2.4.2.1). Catalysed by purine-nucleoside phosphorylase: HSM_0161.
IMP <=> Hypoxanthine. IMP + Diphosphate <=> Hypoxanthine + 5-Phospho-alpha-D-ribose 1-diphosphate (R01132, EC 2.4.2.8). Catalysed by hypoxanthine phosphoribosyltransferase: HSM_0762.
Dimethylallyl diphosphate <=> tRNA containing 6-isopentenyladenosine. Dimethylallyl diphosphate + tRNA adenine <=> Diphosphate + tRNA containing 6-isopentenyladenosine (R01122, EC 2.5.1.75). Catalysed by tRNA dimethylallyltransferase: HSM_1569.
3-Methyl-2-oxobutanoic acid <=> L-Valine. L-Valine + Pyruvate <=> 3-Methyl-2-oxobutanoic acid + L-Alanine (R01215, EC 2.6.1.66). Catalysed by alanine-synthesizing transaminase: HSM_0970.
2-Oxobutanoate <=> Propanoyl-CoA. 2-Oxobutanoate + CoA <=> Propanoyl-CoA + Formate (R06987, EC 2.3.1.54). Catalysed by formate C-acetyltransferase: HSM_1041.
alpha-D-Glucose <=> D-Fructose (R00878, EC 5.3.1.5). Catalysed by xylose isomerase: HSM_0936.
D-Fructose <=> D-Fructose 6-phosphate. ATP + D-Fructose <=> ADP + D-Fructose 6-phosphate (R00760, EC 2.7.1.4). Catalysed by fructokinase: HSM_0816.
D-Fructose 1-phosphate <=> Glycerone phosphate. D-Fructose 1-phosphate <=> Glycerone phosphate + D-Glyceraldehyde (R02568, EC 4.1.2.13). Catalysed by fructose-bisphosphate aldolase, class II: HSM_0074, HSM_0819.
D-Mannose <=> D-Mannose 6-phosphate. Protein N(pi)-phospho-L-histidine + D-Mannose <=> Protein histidine + D-Mannose 6-phosphate (R02630, EC 2.7.1.191). Catalysed by mannose PTS system EIIAB component: HSM_0960; mannose PTS system EIIC component: HSM_0959; mannose PTS system EIID component: HSM_0958.
alpha-D-Glucose <=> beta-D-Glucose (R01602, EC 5.1.3.3). Catalysed by aldose 1-epimerase: HSM_0110.
alpha-D-Glucose 6-phosphate <=> alpha-D-Glucose. Protein N(pi)-phospho-L-histidine + D-Glucose <=> Protein histidine + alpha-D-Glucose 6-phosphate (R02738, EC 2.7.1.199). Catalysed by sugar PTS system EIIA component: HSM_1011.
CTP <=> CMP. CTP + H2O <=> CMP + Diphosphate (R00515, EC 3.6.1.9). Catalysed by nucleoside triphosphate diphosphatase: HSM_1055.
CMP <=> Cytosine. CMP + H2O <=> Cytosine + D-Ribose 5-phosphate (R00510, EC 3.2.2.10). Catalysed by pyrimidine/purine-5'-nucleotide nucleosidase: HSM_1325.
CMP <=> Cytidine. CMP + H2O <=> Cytidine + Orthophosphate (R00511, EC 3.1.3.5). Catalysed by 5'/3'-nucleotidase: HSM_0501.
Cytidine <=> Uridine. Cytidine + H2O <=> Uridine + Ammonia (R01878, EC 3.5.4.5). Catalysed by cytidine deaminase: HSM_0805.
CMP <=> Cytidine. ATP + Cytidine <=> ADP + CMP (R00513, EC 2.7.1.48). Catalysed by uridine kinase: HSM_0984.
CMP <=> Cytidine. UTP + Cytidine <=> UDP + CMP (R00516). Catalysed by uridine kinase: HSM_0984.
CMP <=> Cytidine. GTP + Cytidine <=> GDP + CMP (R00517, EC 2.7.1.48). Catalysed by uridine kinase: HSM_0984.
CMP <=> Cytidine. dATP + Cytidine <=> dADP + CMP (R01548). Catalysed by uridine kinase: HSM_0984.
CMP <=> Cytidine. dGTP + Cytidine <=> dGDP + CMP (R02091). Catalysed by uridine kinase: HSM_0984.
CMP <=> Cytidine. dCTP + Cytidine <=> dCDP + CMP (R02371). Catalysed by uridine kinase: HSM_0984.
CMP <=> Cytidine. dUTP + Cytidine <=> dUDP + CMP (R02372). Catalysed by uridine kinase: HSM_0984.
CDP <=> CMP. ATP + CMP <=> ADP + CDP (R00512, EC 2.7.4.25). Catalysed by CMP/dCMP kinase: HSM_1455.
dCTP <=> dUTP. dCTP + H2O <=> dUTP + Ammonia (R02325, EC 3.5.4.13). Catalysed by dCTP deaminase: HSM_0985.
dUDP <=> dUMP. ATP + dUMP <=> ADP + dUDP (R02098, EC 2.7.4.9). Catalysed by dTMP kinase: HSM_0514.
dUTP <=> UTP. UTP + Formate <=> dUTP + CO2 + H2O (R11635, EC 1.1.98.6). Catalysed by ribonucleoside-triphosphate reductase (formate): HSM_0537.
CTP <=> dCTP. CTP + Formate <=> dCTP + CO2 + H2O (R11636, EC 1.1.98.6). Catalysed by ribonucleoside-triphosphate reductase (formate): HSM_0537.
Glutaconyl-1-CoA <=> Crotonoyl-CoA. Glutaconyl-1-CoA <=> Crotonoyl-CoA + CO2 (R03028, EC 1.3.8.6, 7.2.4.5). Catalysed by carboxybiotin decarboxylase: HSM_0071.
D-Serine <=> Pyruvate. D-Serine <=> Pyruvate + Ammonia (R00221, EC 4.3.1.18). Catalysed by D-serine dehydratase: HSM_1892.
L-Serine <=> 5,10-Methylenetetrahydromethanopterin. L-Serine + 5,6,7,8-Tetrahydromethanopterin <=> 5,10-Methylenetetrahydromethanopterin + Glycine + H2O (R09099, EC 2.1.2.1). Catalysed by glycine hydroxymethyltransferase: HSM_0382.
Chitobiose <=> N-Acetyl-D-glucosamine. Chitobiose + H2O <=> 2 N-Acetyl-D-glucosamine (R00022, EC 3.2.1.52). Catalysed by beta-N-acetylhexosaminidase: HSM_0411, HSM_1045.
Uroporphyrinogen I <=> Coproporphyrinogen I. Uroporphyrinogen I <=> Coproporphyrinogen I + 4 CO2 (R04972, EC 4.1.1.37). Catalysed by uroporphyrinogen decarboxylase: HSM_0564.
Hydroxyproline <=> L-1-Pyrroline-3-hydroxy-5-carboxylate. Hydroxyproline + NAD+ <=> L-1-Pyrroline-3-hydroxy-5-carboxylate + NADH + H+ (R03291, EC 1.5.1.2). Catalysed by pyrroline-5-carboxylate reductase: HSM_0333.
Hydroxyproline <=> L-1-Pyrroline-3-hydroxy-5-carboxylate. Hydroxyproline + NADP+ <=> L-1-Pyrroline-3-hydroxy-5-carboxylate + NADPH + H+ (R03293, EC 1.5.1.2). Catalysed by pyrroline-5-carboxylate reductase: HSM_0333.
UMP <=> UTP. UTP + H2O <=> UMP + Diphosphate (R00662, EC 3.6.1.9). Catalysed by nucleoside triphosphate diphosphatase: HSM_1055.
UMP <=> Uridine. UMP + H2O <=> Uridine + Orthophosphate (R00963, EC 3.1.3.5). Catalysed by 5'/3'-nucleotidase: HSM_0501.
UMP <=> Uracil. UMP + Diphosphate <=> Uracil + 5-Phospho-alpha-D-ribose 1-diphosphate (R00966, EC 2.4.2.9). Catalysed by uracil phosphoribosyltransferase: HSM_0281; pyrimidine operon attenuation protein / uracil phosphoribosyltransferase: HSM_0463.
UMP <=> Uridine. UTP + Uridine <=> UDP + UMP (R00967). Catalysed by uridine kinase: HSM_0984.
UMP <=> Uridine. GTP + Uridine <=> GDP + UMP (R00968, EC 2.7.1.48). Catalysed by uridine kinase: HSM_0984.
UMP <=> Uridine. ITP + Uridine <=> IDP + UMP (R00970). Catalysed by uridine kinase: HSM_0984.
UMP <=> Uridine. dGTP + Uridine <=> dGDP + UMP (R01880). Catalysed by uridine kinase: HSM_0984.
UMP <=> Uridine. dTTP + Uridine <=> dTDP + UMP (R02097). Catalysed by uridine kinase: HSM_0984.
UMP <=> Uridine. dCTP + Uridine <=> dCDP + UMP (R02327). Catalysed by uridine kinase: HSM_0984.
UMP <=> Uridine. dUTP + Uridine <=> dUDP + UMP (R02332). Catalysed by uridine kinase: HSM_0984.
UMP <=> Uracil. UMP + H2O <=> Uracil + D-Ribose 5-phosphate (R12955, EC 3.2.2.10). Catalysed by pyrimidine/purine-5'-nucleotide nucleosidase: HSM_1325.
Thiamin diphosphate <=> Thiamin monophosphate. Thiamin diphosphate + H2O <=> Thiamin monophosphate + Orthophosphate (R00615, EC 3.6.1.-). Catalysed by ribosome biogenesis GTPase / thiamine phosphate phosphatase: HSM_1008.
Thiamin diphosphate <=> Thiamin triphosphate. Thiamin diphosphate + ADP <=> Thiamin triphosphate + AMP (R11319, EC 2.7.4.3). Catalysed by adenylate kinase: HSM_0988.
1-Phosphatidyl-D-myo-inositol <=> Inositol 1-phosphate. 1-Phosphatidyl-D-myo-inositol + H2O <=> Inositol 1-phosphate + 1,2-Diacyl-sn-glycerol (R03332, EC 4.6.1.13). Catalysed by 1-phosphatidylinositol phosphodiesterase: HSM_0426.
Inositol 1-phosphate <=> myo-Inositol. Inositol 1-phosphate + H2O <=> myo-Inositol + Orthophosphate (R01185, EC 3.1.3.25). Catalysed by myo-inositol-1(or 4)-monophosphatase: HSM_0151.
myo-Inositol <=> 2,4,6/3,5-Pentahydroxycyclohexanone. myo-Inositol + NAD+ <=> 2,4,6/3,5-Pentahydroxycyclohexanone + NADH + H+ (R01183, EC 1.1.1.18). Catalysed by myo-inositol 2-dehydrogenase / D-chiro-inositol 1-dehydrogenase: HSM_0435.
2,4,6/3,5-Pentahydroxycyclohexanone <=> 3D-3,5/4-Trihydroxycyclohexane-1,2-dione. 2,4,6/3,5-Pentahydroxycyclohexanone <=> 3D-3,5/4-Trihydroxycyclohexane-1,2-dione + H2O (R02782, EC 4.2.1.44). Catalysed by inosose dehydratase: HSM_0434.
3D-3,5/4-Trihydroxycyclohexane-1,2-dione <=> 5-Deoxy-D-glucuronate. 3D-3,5/4-Trihydroxycyclohexane-1,2-dione + H2O <=> 5-Deoxy-D-glucuronate (R08603, EC 3.7.1.22). Catalysed by 3D-(3,5/4)-trihydroxycyclohexane-1,2-dione acylhydrolase (decyclizing): HSM_0433.
5-Deoxy-D-glucuronate <=> 2-Deoxy-5-keto-D-gluconic acid (R08503, EC 5.3.1.30). Catalysed by 5-deoxy-glucuronate isomerase: HSM_0424.
Menaquinone <=> Menaquinol. Menaquinone + H+ + NADH <=> Menaquinol + NAD+ (R02964, EC 1.6.5.2). Catalysed by NAD(P)H dehydrogenase (quinone): HSM_1601.
2-Polyprenyl-6-methoxyphenol <=> 2-Polyprenyl-6-methoxy-1,4-benzoquinone. 2-Polyprenyl-6-methoxyphenol + Oxygen <=> 2-Polyprenyl-6-methoxy-1,4-benzoquinone + H2O (R08773, EC 1.14.13.-). Catalysed by 2-octaprenyl-6-methoxyphenol hydroxylase: HSM_1092.
2-Polyprenyl-6-methoxy-1,4-benzoquinone <=> 2-Polyprenyl-3-methyl-6-methoxy-1,4-benzoquinone. 2-Polyprenyl-6-methoxy-1,4-benzoquinone + S-Adenosyl-L-methionine <=> 2-Polyprenyl-3-methyl-6-methoxy-1,4-benzoquinone + S-Adenosyl-L-homocysteine (R08774). Catalysed by demethylmenaquinone methyltransferase / 2-methoxy-6-polyprenyl-1,4-benzoquinol methylase: HSM_1655.
2-Polyprenyl-3-methyl-6-methoxy-1,4-benzoquinone <=> 2-Polyprenyl-3-methyl-5-hydroxy-6-methoxy-1,4-benzoquinone. 2-Polyprenyl-3-methyl-6-methoxy-1,4-benzoquinone + Reduced acceptor + Oxygen <=> 2-Polyprenyl-3-methyl-5-hydroxy-6-methoxy-1,4-benzoquinone + Acceptor + H2O (R08775, EC 1.14.13.-). Catalysed by 3-demethoxyubiquinol 3-hydroxylase: HSM_1573.
Links Ubiquinol and Ubiquinone. 2 Ubiquinol + Oxygen + 4 H+ <=> 2 Ubiquinone + 2 H2O + 4 H+ (R11325, EC 7.1.1.7). Catalysed by cytochrome bd ubiquinol oxidase subunit I: HSM_0129; cytochrome bd ubiquinol oxidase subunit II: HSM_0130.
meso-2,6-Diaminoheptanedioate <=> UDP-N-acetylmuramoyl-L-alanyl-gamma-D-glutamyl-meso-2,6-diaminopimelate. ATP + UDP-N-acetylmuramoyl-L-alanyl-D-glutamate + meso-2,6-Diaminoheptanedioate <=> ADP + Orthophosphate + UDP-N-acetylmuramoyl-L-alanyl-gamma-D-glutamyl-meso-2,6-diaminopimelate (R02788, EC 6.3.2.13). Catalysed by UDP-N-acetylmuramoyl-L-alanyl-D-glutamate--2,6-diaminopimelate ligase: HSM_0623.
UDP-N-acetylmuramoyl-L-alanyl-gamma-D-glutamyl-meso-2,6-diaminopimelate <=> UDP-N-acetylmuramoyl-L-alanyl-D-glutamyl-6-carboxy-L-lysyl-D-alanyl-D-alanine. ATP + UDP-N-acetylmuramoyl-L-alanyl-gamma-D-glutamyl-meso-2,6-diaminopimelate + D-Alanyl-D-alanine <=> ADP + Orthophosphate + UDP-N-acetylmuramoyl-L-alanyl-D-glutamyl-6-carboxy-L-lysyl-D-alanyl-D-alanine (R04617, EC 6.3.2.10). Catalysed by UDP-N-acetylmuramoyl-tripeptide--D-alanyl-D-alanine ligase: HSM_0624.
UDP-N-acetylmuramoyl-L-alanyl-D-glutamyl-6-carboxy-L-lysyl-D-alanyl-D-alanine <=> Undecaprenyl-diphospho-N-acetylmuramoyl-L-alanyl-D-glutamyl-meso-2,6-diaminopimeloyl-D-alanyl-D-alanine. UDP-N-acetylmuramoyl-L-alanyl-D-glutamyl-6-carboxy-L-lysyl-D-alanyl-D-alanine + di-trans,poly-cis-Undecaprenyl phosphate <=> UMP + Undecaprenyl-diphospho-N-acetylmuramoyl-L-alanyl-D-glutamyl-meso-2,6-diaminopimeloyl-D-alanyl-D-alanine (R05630, EC 2.7.8.13). Catalysed by phospho-N-acetylmuramoyl-pentapeptide-transferase: HSM_0625.

This pathway is Metabolic pathways - Histophilus somni 2336.
KEGG pathway hsm01100
